Transport of unknown mechanism in an organism or community that the file does not name
Subsystem of SRR9220353.asm1 (Gibbons-Lab/2021_microbiome_course_data), a genome-scale metabolic model of an organism or community that the file does not name. It holds 5 reactions and 1 gene.
The model file names no subsystems; reactions are grouped by the subsystem or pathway that their identifiers have in BiGG, VMH, KEGG or MetaCyc, so a group may be only a fragment of its pathway.

1. Acetamide transport, extracellular (ADtr)
   Acetamide [extracellular space] -> Acetamide [cytosol]
   MetaNetX MNXR95496

2. Release of biotin across the basolatral membrane (BTNTe)
   Biotin [cytosol] <-> Biotin [extracellular space]
   Rhea 28458, 28459; MetaNetX MNXR96333

3. IBTOLt
   Isobutanol [cytosol] -> Isobutanol [extracellular space]

4. M4POt
   4-methylphenol [cytosol] -> 4-methylphenol [extracellular space]

5. Inorganic phosphate exchange, diffusion (PIt)
   Phosphate [cytosol] -> Phosphate [extracellular space]
   Genes: k141_99_55
   Rhea 32823, 32824; MetaNetX MNXR102871